AGORA2 Streptococcus agalactiae BSU260: Fatty acid oxidation
Organism: Streptococcus agalactiae BSU260
11 reactions and 11 genes.

reaction | equation | compartment | EC | gene rule | PMID
ACACT2r: acetyl-CoA C-acyltransferase (butanoyl-CoA) (r) | Acetyl-CoA + Butanoyl-CoA ⇌ 3-Oxohexanoyl-CoA + CoA | cytosol | 2.3.1.16 | SAG0100_RS118475 or (WP_000796102.1 or SAG0100_RS118475) | -
ACACT3r: acetyl-CoA C-acyltransferase (hexanoyl-CoA) (r) | Acetyl-CoA + Hexanoyl-CoA (n-C6:0CoA) ⇌ 3-Oxooctanoyl-CoA + CoA | cytosol | 2.3.1.16 | SAG0100_RS118475 | -
ACACT4r: acetyl-CoA C-acyltransferase (octanoyl-CoA) (r) | Acetyl-CoA + Octanoyl-CoA (n-C8:0CoA) ⇌ 3-Oxodecanoyl-CoA + CoA | cytosol | 2.3.1.16 | SAG0100_RS118475 | -
ACACT5r: acetyl-CoA C-acyltransferase (decanoyl-CoA) (r) | Acetyl-CoA + Decanoyl-CoA (n-C10:0CoA) ⇌ 3-Oxododecanoyl-CoA + CoA | cytosol | 2.3.1.16 | SAG0100_RS118475 | -
ACACT6r: acetyl-CoA C-acyltransferase (dodecanoyl-CoA) (r) | Acetyl-CoA + Dodecanoyl-CoA (n-C12:0CoA) ⇌ 3-Oxotetradecanoyl-CoA + CoA | cytosol | 2.3.1.16 | SAG0100_RS118475 | -
ACACT7r: acetyl-CoA C-acyltransferase (tetradecanoyl-CoA) (r) | Acetyl-CoA + Tetradecanoyl-CoA (n-C14:0CoA) ⇌ 3-oxopalmitoyl-CoA(4-) + CoA | cytosol | 2.3.1.16 | SAG0100_RS118475 | -
ACOATA: Acetyl Coenzyme A Acp Transacylase | acyl carrier protein + Acetyl-CoA ⇌ Acetyl-ACP + CoA | cytosol | 2.3.1.38 | (SAG0100_RS120300 or SAG0100_RS115190) and SAG0100_RS120275 | -
HACLCOAOR: (3S)-3-Hydroxyacyl-CoA:NAD+ oxidoreductase | (S)-3-Hydroxyacyl-CoA + NAD+ ⇌ 3-Oxoacyl-CoA + H+ + NADH | cytosol | - | SAG0100_RS113190 | -
HBCOAOR: (S)-3-Hydroxybutanoyl-CoA:NADP+ oxidoreductase | 3-Hydroxybutanoyl-CoA + NADP+ ⇌ Acetoacetyl-CoA + 2 H+ + NADPH | cytosol | - | SAG0100_RS113190 or WP_000153119.1 | -
MCOATA: Malonyl Coenzyme A-Acp Transacylase | acyl carrier protein + Malonyl-CoA ⇌ CoA + Malonyl-[acyl-carrier protein] | cytosol | 2.3.1.85 | fabD [WP_001044779.1] or SAG0100_RS120290 | -
PCOAAT: Palmitoyl-CoA:retinol O-acyltransferase | O2 + Palmitoyl-CoA (n-C16:0CoA) + All-trans-Retinol → Retinyl Palmitate + CoA + H2O | cytosol | - | WP_032455382.1 or SAG0100_RS117755 | -

Genes: SAG0100_RS118475, WP_000796102.1, SAG0100_RS120300, SAG0100_RS115190, SAG0100_RS120275, SAG0100_RS113190, WP_000153119.1, fabD, SAG0100_RS120290, WP_032455382.1, SAG0100_RS117755